One subsystem of 1224745.3.PATRIC.KEGGprot.bhi (csbl/cdifficile_diet_interactions), a genome-scale metabolic model of an organism or community that the file does not name: 22 reactions and 14 genes.
The model file names no subsystems; reactions are grouped by the subsystem or pathway that their identifiers have in BiGG, VMH, KEGG or MetaCyc, so a group may be only a fragment of its pathway.
Gene identifiers with a prefix, such as cdf:CD630_01280, appear to be sequence matches in KEGG and can belong to other species.

reaction | equation | compartment | EC | gene rule | PMID
Fatty-Acid Synthase | (R)-3-Hydroxyoctanoyl-[acyl-carrier protein] ⇌ (2E)-Octenoyl-[acp] + H2O | cytosol | 2.3.1.85, 2.3.1.86, 4.2.1.58 | cdf:CD630_01280 | -
Trans Oct-2-Enoyl-[Acp] Reductase | NAD + Octanoyl-ACP ⇌ NADH + H+ + (2E)-Octenoyl-[acp] | cytosol | 1.3.1.9, 2.3.1.86 | cdf:CD630_11800 | -
Fatty-Acid Synthase | D-3-Hydroxyhexanoyl-[acp] ⇌ (2E)-Hexenoyl-[acp] + H2O | cytosol | 2.3.1.85, 2.3.1.86, 4.2.1.58 | cdf:CD630_01280 | -
Trans Hex-2-Enoyl-[Acp]-Reductase | NAD + Hexanoyl-ACP ⇌ NADH + H+ + (2E)-Hexenoyl-[acp] | cytosol | 1.3.1.9, 2.3.1.86 | cdf:CD630_11800 | -
Fatty-Acid Synthase | (R)-3-Hydroxydecanoyl-[acyl-carrier protein] ⇌ (2E)-Decenoyl-[acp] + H2O + H+ | cytosol | 2.3.1.85, 2.3.1.86, 4.2.1.58 | cdf:CD630_01280 | -
Crotonoyl-[Acyl-Carrier-Protein] Hydratase | (R)-3-Hydroxybutanoyl-[acyl-carrier protein] ⇌ But-2-enoyl-[acyl-carrier protein] + H2O | cytosol | 4.2.1.58 | cdf:CD630_01280 | -
Fatty-Acid Synthase | D-3-Hydroxydodecanoyl-[acp] ⇌ (2E)-Dodecenoyl-[acp] + H2O | cytosol | 2.3.1.85, 2.3.1.86, 4.2.1.58 | cdf:CD630_01280 | -
Trans Dodec-2-Enoyl-[Acp] Reductase | NAD + Dodecanoyl-ACP ⇌ NADH + 2 H+ + (2E)-Dodecenoyl-[acp] | cytosol | 1.3.1.9, 2.3.1.86 | cdf:CD630_11800 | -
Fatty-Acid Synthase | HMA ⇌ (2E)-Tetradecenoyl-[acp] + H2O | cytosol | 2.3.1.85, 2.3.1.86, 4.2.1.59 | cdf:CD630_01280 | -
Fatty-Acid Synthase | R-3-hydroxypalmitoyl-acyl-carrierprotein- + 2 H+ ⇌ (2E)-Hexadecenoyl-[acp] + H2O | cytosol | 2.3.1.85, 2.3.1.86, 4.2.1.61 | cdf:CD630_01280 | -
Acyl-Coenzyme A Ligase | Palmitate + ATP + CoA → PPi + AMP + H+ + Palmitoyl-CoA | cytosol | 6.2.1.3 | ipo:Ilyop_2170 or csr:Cspa_c50310 or bgm:CAL15_20670 or cdy:F3K33_18190 | -
3-Oxo-Dodecanoyl-[Acyl-Carrier Protein] Reductase | NADP + D-3-Hydroxydodecanoyl-[acp] ⇌ 3-oxododecanoyl-acp + NADPH | cytosol | 1.1.1.100, 2.3.1.85, 2.3.1.86 | dwd:DSCW_59070 or cdf:CD630_25770 or cdf:CD630_11820 | -
3-oxo-dodecanoyl-[acyl-carrier protein] synthase | Decanoyl-ACP + Malonyl-acyl-carrierprotein- ⇌ CO2 + 3-oxododecanoyl-acp + ACP | cytosol | 2.3.1.179, 2.3.1.180, 2.3.1.41 | cdf:CD630_11840 | -
3-oxo-hexanoyl-[acyl-carrier protein] synthase | Butyryl-ACP + Malonyl-acyl-carrierprotein- ⇌ CO2 + 3-Oxohexanoyl-[acp] + ACP | cytosol | 2.3.1.179, 2.3.1.180, 2.3.1.41 | cdf:CD630_11840 | -
3-Hydroxyhexanoyl-[Acyl-Carrier Protein] Reductase | NADP + D-3-Hydroxyhexanoyl-[acp] ⇌ 3-Oxohexanoyl-[acp] + NADPH | cytosol | 1.1.1.100, 2.3.1.85, 2.3.1.86 | dwd:DSCW_59070 or cdf:CD630_25770 or cdf:CD630_11820 | -
3-oxo-decanoyl-[acyl-carrier protein] synthase | Octanoyl-ACP + Malonyl-acyl-carrierprotein- ⇌ 3-oxodecanoyl-acp + CO2 + ACP | cytosol | 2.3.1.179, 2.3.1.180, 2.3.1.41 | cdf:CD630_11840 | -
Beta-Ketoacyl-Acp Synthetase | Dodecanoyl-ACP + Malonyl-acyl-carrierprotein- ⇌ CO2 + 3-oxotetradecanoyl-acp + ACP | cytosol | 2.3.1.179, 2.3.1.180, 2.3.1.41 | cdf:CD630_11840 | -
3-Oxo-Meristoyl-[Acyl-Carrier Protein] Reductase | NADP + HMA ⇌ 3-oxotetradecanoyl-acp + NADPH | cytosol | 1.1.1.100, 2.3.1.85, 2.3.1.86 | dwd:DSCW_59070 or cdf:CD630_25770 or cdf:CD630_11820 | -
3-oxo-octanoyl-[acyl-carrier protein] synthase | Hexanoyl-ACP + H+ + Malonyl-acyl-carrierprotein- ⇌ 3-oxooctanoyl-acp + CO2 + ACP | cytosol | 2.3.1.179, 2.3.1.180, 2.3.1.41 | cdf:CD630_11840 | -
Acetoacetyl-[Acyl-Carrier Protein] Synthase | Acetyl-ACP + Malonyl-acyl-carrierprotein- ⇌ Acetoacetyl-ACP + CO2 + ACP | cytosol | 2.3.1.179, 2.3.1.180, 2.3.1.41 | cdf:CD630_11840 | -
3-Oxoacyl-[Acyl-Carrier-Protein] Synthase Homolog | hexadecanoyl-acp + H+ + Malonyl-acyl-carrierprotein- ⇌ 3-Oxostearoyl-[acp] + CO2 + ACP | cytosol | 2.3.1.-, 2.3.1.179, 2.3.1.41 | cdf:CD630_11840 | -
ACCOACr | ATP + Acetyl-CoA + H2CO3 → Malonyl-CoA + ADP + Phosphate + H+ | cytosol | 6.4.1.2 | cdf:CD630_19380 or cdf:CD630_19390 or cdf:CD630_19360 or cdf:CD630_19370 | -

Genes: cdf:CD630_01280, ipo:Ilyop_2170, csr:Cspa_c50310, bgm:CAL15_20670, cdy:F3K33_18190, dwd:DSCW_59070, cdf:CD630_25770, cdf:CD630_11820, cdf:CD630_19380, cdf:CD630_19390, cdf:CD630_19360, cdf:CD630_19370, cdf:CD630_11840, cdf:CD630_11800

Subsystem: Fatty acid biosynthesis